One subsystem of GCA_002222615.2 (dienerlab/2026_strain_course), a genome-scale metabolic model of an organism or community that the file does not name: 7 reactions and 1 gene.

reaction | equation | compartment | EC | gene rule | PMID
fumarate reductase | Fumarate + Menaquinol 8 => Succinate + Menaquinone 8 | cytosol | 1.3.5.1 | CP022412_2_705 | -
fumarate reductase complex (i.e. FRD, involved in anaerobic respiration, repressed in aerobic respiration) | Succinate + Ubiquinone-8 => Fumarate + Ubiquinol-8 | cytosol | 1.3.5.1 | CP022412_2_705 | -
fumarate reductase | Fumarate + 2-Demethylmenaquinol 8 => Succinate + 2-Demethylmenaquinone 8 | cytosol | 1.3.5.1 | CP022412_2_705 | -
Succinic dehydrogenase | Succinate + Ubiquinone-6 => Fumarate + Ubiquinol-6 | cytosol | 1.3.5.1 | CP022412_2_705 | -
fumarate reductase | Fumarate + Menaquinol6 => Succinate + Menaquinone6 | cytosol | 1.3.5.1 | CP022412_2_705 | -
succinate dehydrogenase (menaquinol 7:0 proton) | Fumarate [cytosol] + mql7 [extracellular space] <=> Succinate [cytosol] + Menaquinone 7 [extracellular space] | several | 1.3.5.1 | CP022412_2_705 | -
succinate dehydrogenase (methylmenaquinol 7: 0proton) | Fumarate [cytosol] + methymenaquinol 7 [extracellular space] => Succinate [cytosol] + methylmenaquinone 7 [extracellular space] | several | 1.3.5.1 | CP022412_2_705 | -

Subsystem: succinate to cytochrome bd oxidase electron transfer